# Base excision repair - Chlamydia trachomatis RC-J/966
KEGG pathway ctmj03410
Organism: Chlamydia trachomatis RC-J/966 (Prokaryotes > Bacteria > Chlamydiota > Chlamydia)
The steps and any description are KEGG's general ones. This genome's genes are matched to them by orthology.
Class: Genetic Information Processing > Replication and repair

[Genes]
- CTRC966_03685: endonuclease III [K10773; EC 3.2.2.-, 4.2.99.18]
- CTRC966_03200: uracil-DNA glycosylase [K03648; EC 3.2.2.27]
- CTRC966_00560: A/G-specific adenine glycosylase [K03575; EC 3.2.2.31]
- CTRC966_03290: endonuclease IV [K01151; EC 3.1.21.2]
- CTRC966_02345: single-stranded-DNA-specific exonuclease [K07462; EC 3.1.-.-]
- ligA (CTRC966_00775): NAD-dependent DNA ligase LigA [K01972; EC 6.5.1.2]
